Microcystis_aeruginosa_PCC_9443_net_KBase_model (jackmeersman/ComputationalBiologyResearch): Butanoate metabolism
Organism: Microcystis aeruginosa PCC 9443
3 reactions and 21 genes.
The model file names no subsystems; reactions are grouped by the subsystem or pathway that their identifiers have in BiGG, VMH, KEGG or MetaCyc, so a group may be only a fragment of its pathway.

reaction | equation | compartment | EC | gene rule | PMID
rxn02115_c0: Acetoin racemase | ACTN ⇌ (S)-Acetoin | cytosol_0 | 5.1.2.4 | kb|g.24952.CDS.1570 | -
rxn00988_c0: Acetoacetate:CoA ligase (AMP-forming) | ATP + CoA + Acetoacetate → PPi + AMP + H+ + Acetoacetyl-CoA | cytosol_0 | 6.2.1.16 | kb|g.24952.CDS.475 or kb|g.24952.CDS.1030 or kb|g.24952.CDS.880 or kb|g.24952.CDS.2567 or kb|g.24952.CDS.4239 or kb|g.24952.CDS.5267 or kb|g.24952.CDS.710 or kb|g.24952.CDS.3724 or kb|g.24952.CDS.1642 or kb|g.24952.CDS.80 or kb|g.24952.CDS.209 or kb|g.24952.CDS.946 or kb|g.24952.CDS.2435 or kb|g.24952.CDS.3840 or kb|g.24952.CDS.2587 or kb|g.24952.CDS.2961 or kb|g.24952.CDS.102 or kb|g.24952.CDS.2227 or kb|g.24952.CDS.3457 | -
rxn03641_c0: acetyl-CoA: 4-hydroxybutanoate CoA transferase | Acetyl-CoA + 4-Hydroxybutanoate ⇌ Acetate + 4-Hydroxybutyryl-CoA | cytosol_0 | 2.8.3.- | kb|g.24952.CDS.2303 | -